Oribacterium_sp._P6A1_[OrispP6A1_FD]-draft (thh32/MiMiC2): L-tryptophan biosynthesis
Organism: Oribacterium sp. P6A1
3 reactions and 3 genes.

1. N-(5-Phospho-D-ribosyl)anthranilate:pyrophosphate phosphoribosyl-transferase, EC 2.4.2.18
   PRPP + Anthranilate -> PPi + H+ + N-5-phosphoribosyl-anthranilate  (cytosol)
   Genes: scaffold00009_28984_28007

2. (1S,2R)-1-C-(indol-3-yl)glycerol 3-phosphate D-glyceraldehyde-3-phosphate-lyase, EC 4.2.1.20
   Indoleglycerol phosphate <-> indol + Glyceraldehyde3-phosphate  (cytosol)
   Genes: scaffold00009_25851_25090 and scaffold00009_27023_25881

3. L-serine hydro-lyase (adding indole; L-tryptophan-forming), EC 4.2.1.122
   L-Serine + indol -> H2O + L-Tryptophan  (cytosol)
   Genes: scaffold00009_25851_25090 and scaffold00009_27023_25881